One subsystem of Path2Models BMID000000141822, a genome-scale metabolic model of Delftia acidovorans (strain DSM 14801 / SPH-1): 16 reactions and 22 genes.
The model assigns no subsystems; reactions are grouped by the KEGG pathway of their KEGG reaction, so a group may be only a fragment of its pathway. Arrows are two-way because the pipeline did not curate directions.

1. D-glycero-beta-D-manno-heptose-7-phosphate aldose-ketose-isomerase, EC 5.3.1.28
   sedoheptulose 7-phosphate(2-) <-> D-glycero-beta-D-manno-heptose 7-phosphate  (intracellular)
   Genes: DACI_RS05395 [Daci_1063]

2. D-glycero-beta-D-manno-heptose 1,7-bisphosphate 7-phosphohydrolase, EC 3.1.3.82
   D-glycero-beta-D-manno-heptose 1,7-bisphosphate + H2O <-> D-glycero-beta-D-manno-heptose 1-phosphate + phosphate  (intracellular)
   Genes: DACI_RS06525 [Daci_1290]

3. R05146, EC 2.3.1.-
   (KDO)2-(lauroyl)-lipid IVA + holo-[acyl-carrier protein] <-> a dodecanoyl-[acp] + (KDO)2-lipid IVA  (intracellular)
   Genes: DACI_RS28335 [Daci_5602] or DACI_RS28340 [Daci_5603]

4. CMP-3-deoxy-D-manno-oct-2-ulosonate:(KDO)-lipid IVA 3-deoxy-D-manno-oct-2-ulosonate transferase, EC 2.4.99.13
   H(+) + CMP + (KDO)2-lipid IVA <-> (KDO)-lipid IVA + CMP-3-deoxy-D-manno-octulosonate  (intracellular)
   Genes: DACI_RS19865 [Daci_3963] or MetaCyc_GHK3_4010_MONOMER

5. CTP:3-deoxy-D-manno-octulosonate cytidylyltransferase, EC 2.7.7.38
   H(+) + diphosphate(3-) + CMP-3-deoxy-D-manno-octulosonate <-> CTP(3-) + 3-deoxy-D-manno-octulosonate  (intracellular)
   Genes: kdsB [Daci_3568] or MetaCyc_GHK3_3616_MONOMER

6. 3-Deoxy-D-manno-octulosonate-8-phosphate 8-phosphohydrolase, EC 3.1.3.45
   phosphate + 3-deoxy-D-manno-octulosonate <-> 8-phosphonato-3-deoxy-D-manno-oct-2-ulosonate(3-) + H2O  (intracellular)
   Genes: DACI_RS30605 [Daci_6050] or MetaCyc_GHK3_6144_MONOMER

7. phosphoenolpyruvate:D-arabinose-5-phosphate C-(1-carboxyvinyl)transferase (phosphate-hydrolysing, 2-carboxy-2-oxoethyl-forming), EC 2.5.1.55, 4.1.2.16
   D-arabinose 5-phosphate + H2O + phosphoenolpyruvate <-> 8-phosphonato-3-deoxy-D-manno-oct-2-ulosonate(3-) + phosphate  (intracellular)
   Genes: kdsA [Daci_5106] or MetaCyc_GHK3_5181_MONOMER

8. CMP-3-deoxy-D-manno-oct-2-ulosonate:lipid IVA 3-deoxy-D-manno-oct-2-ulosonate transferase, EC 2.4.99.12
   H(+) + (KDO)-lipid IVA + CMP <-> lipid IVA(4-) + CMP-3-deoxy-D-manno-octulosonate  (intracellular)
   Genes: DACI_RS19865 [Daci_3963] or MetaCyc_GHK3_4010_MONOMER

9. ATP:2,3,2',3'-tetrakis(3-hydroxytetradecanoyl)-D-glucosaminyl-beta-D-1,6-glucosaminyl-alpha-phosphate 4-O'-phosphotransferase, EC 2.7.1.130
   H(+) + lipid IVA(4-) + ADP <-> lipid A disaccharide + ATP  (intracellular)
   Genes: lpxK [Daci_3570] or MetaCyc_GHK3_3618_MONOMER

10. UDP-2,3-bis(3-hydroxytetradecanoyl)glucosamine:2,3-bis-(3-hydroxytetradecanoyl)-alpha-D-glucosaminyl-1-phosphate 2,3-bis(3-hydroxytetradecanoyl)-glucosaminyltransferase, EC 2.4.1.182
   H(+) + lipid A disaccharide + UDP <-> UDP-2,3-bis(3-hydroxytetradecanoyl)-D-glucosamine(2-) + lipid X(2-)  (intracellular)
   Genes: lpxB [Daci_4935] or MetaCyc_GHK3_5006_MONOMER

11. UDP-2,3-bis[(3R)-3-hydroxymyristoyl]-alpha-D-glucosamine 2,3-bis[(3R)-3-hydroxymyristoyl]-beta-D-glucosaminyl 1-phosphate phosphohydrolase, EC 3.6.1.54
   2 H(+) + lipid X(2-) + UMP(2-) <-> UDP-2,3-bis(3-hydroxytetradecanoyl)-D-glucosamine(2-) + H2O  (intracellular)
   Genes: DACI_RS12515 [Daci_2503] or MetaCyc_GHK3_2530_MONOMER

12. (3R)-3-hydroxymyristoyl-[acyl-carrier protein]:UDP-3-O-[(3R)-3-hydroxymyristoyl]-alpha-D-glucosamine N-acetyltransferase, EC 2.3.1.191
   UDP-2,3-bis(3-hydroxytetradecanoyl)-D-glucosamine(2-) + holo-[acyl-carrier protein] <-> (3R)-3-Hydroxytetradecanoyl-[acyl-carrier protein] + UDP-3-O-[(3R)-3-hydroxytetradecanoyl]-D-glucosamine(1-)  (intracellular)
   Genes: lpxD [Daci_4938]

13. (R)-3-Hydroxytetradecanoly-[acyl-carrier-protein]:UDP-N-acetyl-glucosamine 3-O-(3-hydroxytetradecanoyl)transferase, EC 2.3.1.129
   UDP-3-O-[(3R)-3-hydroxytetradecanoyl]-N-acetyl-alpha-D-glucosamine + holo-[acyl-carrier protein] <-> (3R)-3-Hydroxytetradecanoyl-[acyl-carrier protein] + UDP-N-acetyl-alpha-D-glucosamine(2-)  (intracellular)
   Genes: lpxA [Daci_4936]

14. UDP-3-O-[(3R)-3-hydroxymyristoyl]-N-acetylglucosamine amidohydrolase, EC 3.5.1.108
   H2O + UDP-3-O-[(3R)-3-hydroxytetradecanoyl]-N-acetyl-alpha-D-glucosamine <-> UDP-3-O-[(3R)-3-hydroxytetradecanoyl]-D-glucosamine(1-) + acetate  (intracellular)
   Genes: lpxC [Daci_1476] or MetaCyc_GHK3_1496_MONOMER

15. D-glycero-alpha-D-manno-heptose 1,7-bisphosphate 7-phosphohydrolase, EC 3.1.3.83
   H2O + D-glycero-alpha-D-manno-heptose 1,7-bisphosphate <-> D-glycero-alpha-D-manno-heptose 1-phosphate + phosphate  (intracellular)
   Genes: DACI_RS06525 [Daci_1290]

16. D-glycero-alpha-D-manno-heptose 7-phosphate aldose-ketose-isomerase, EC 5.3.1.28
   sedoheptulose 7-phosphate(2-) <-> D-glycero-alpha-D-manno-heptose 7-phosphate  (intracellular)
   Genes: DACI_RS05395 [Daci_1063]

Genes: kdsB, MetaCyc_GHK3_3616_MONOMER, DACI_RS30605, MetaCyc_GHK3_6144_MONOMER, lpxK, MetaCyc_GHK3_3618_MONOMER, lpxB, MetaCyc_GHK3_5006_MONOMER, DACI_RS05395, DACI_RS06525, DACI_RS28335, DACI_RS28340, DACI_RS19865, MetaCyc_GHK3_4010_MONOMER, DACI_RS12515, MetaCyc_GHK3_2530_MONOMER, kdsA, MetaCyc_GHK3_5181_MONOMER, lpxD, lpxC, MetaCyc_GHK3_1496_MONOMER, lpxA

Subsystem: Lipopolysaccharide biosynthesis